# Biosynthesis of type II polyketide products - Amycolatopsis mediterranei RB
KEGG pathway amz01057
Organism: Amycolatopsis mediterranei RB (Prokaryotes > Bacteria > Actinomycetota > Amycolatopsis)
Derived from the reference map by orthology, which does not show that the pathway is active here.
Class: Metabolism > Metabolism of terpenoids and polyketides

## Dihydrokalafungin biosynthesis, octaketide => dihydrokalafungin (module M00779, partly present)
1) Octaketide bicyclic intermediate => (S)-Chiral alcohol. Octaketide bicyclic intermediate + NADPH + H+ <=> (S)-Chiral alcohol + NADP+ (R09306, EC 1.1.1.-). Catalysed by ketoreductase RED1: B737_6278.
2) (S)-Chiral alcohol <=> (S)-Hemiketal (R09307). Catalysed by ketoreductase RED1: B737_6278.
3) (S)-Hemiketal => (S)-DNPA. (S)-Hemiketal <=> (S)-DNPA + H2O (R09308, EC 4.2.1.-). Catalysed by ketoreductase RED1: B737_6278; dehydratase: B737_6565.
4) (S)-DNPA => 6-Deoxydihydrokalafungin. Reaction R06695. No gene is listed for this step.
5) 6-Deoxydihydrokalafungin => Dihydrokalafungin. Reaction R09314 then R05705 then R06696. No gene is listed for this step.

## Further reactions
- 7,9,12-Octaketide intermediate 3 => Octaketide bicyclic intermediate. 7,9,12-Octaketide intermediate 3 <=> Octaketide bicyclic intermediate + H2O (R09305, EC 4.-.-.-). Catalysed by cyclase: B737_1360, B737_0396.
